Exchange and demand reactions in Leptospira interrogans serovar Copenhageni str. Fiocruz L1-130
Subsystem of 267671.5 (emmamglass/PATHGENN), a genome-scale metabolic model of Leptospira interrogans serovar Copenhageni str. Fiocruz L1-130. It holds 41 reactions.

Boundary reactions, cytosol, leaves the system: Biomass.

Boundary reactions, extracellular, both ways: Fe2+; Nicotinamide; Pyridoxol; K+; L-Valine; Mn2+; Phosphate; L-Methionine; Cl-; L-Cysteine; BIOT; PAN; Mg; L-Tryptophan; L-Leucine; Na+; L-Lysine; L-Arginine; L-Proline; L-Isoleucine; Folate; Riboflavin; Co2+; HYXN; Ca2+; L-Histidine; L-Tyrosine; L-Alanine; L-Asparagine; L-Aspartate; L-Glutamine; L-Glutamate; Glycine; L-Phenylalanine; L-Serine; L-Threonine; D-Glucose.

Boundary reactions, cytosol, both ways: Oxalosuccinate; H2CO3; N2.